A KEGG organism pathway
Organism: Oryzias latipes (Japanese medaka) (Eukaryotes > Animals > Fishes > other Teleostei)
Genes are placed on KEGG's reference pathway by orthology. The organism may not use every step.

## Reaction sequence 1 (genes listed for only part of it)
1) UDP-N-acetyl-alpha-D-glucosamine => N-Acetyl-D-mannosamine. UDP-N-acetyl-alpha-D-glucosamine + H2O <=> N-Acetyl-D-mannosamine + UDP (R00414, EC 3.2.1.183). Catalysed by bifunctional UDP-N-acetylglucosamine 2-epimerase / N-acetylmannosamine kinase: gne (101166451).
2) N-Acetyl-D-mannosamine => N-Acetyl-D-mannosamine 6-phosphate. ATP + N-Acetyl-D-mannosamine <=> ADP + N-Acetyl-D-mannosamine 6-phosphate (R02705, EC 2.7.1.60). Catalysed by bifunctional UDP-N-acetylglucosamine 2-epimerase / N-acetylmannosamine kinase: gne.
3) N-Acetyl-D-mannosamine 6-phosphate => N-Acetylneuraminate 9-phosphate. N-Acetylneuraminate 9-phosphate + Orthophosphate <=> N-Acetyl-D-mannosamine 6-phosphate + Phosphoenolpyruvate + H2O (R04435, EC 2.5.1.56, 2.5.1.57). Catalysed by sialic acid synthase: nansa (101166198).
4) N-Acetylneuraminate 9-phosphate => N-Acetylneuraminate. N-Acetylneuraminate 9-phosphate + H2O <=> N-Acetylneuraminate + Orthophosphate (R01805, EC 3.1.3.29). Catalysed by N-acylneuraminate-9-phosphatase: nanp (101159461).
5) N-Acetylneuraminate <=> CMP-N-acetylneuraminate. CTP + N-Acetylneuraminate <=> Diphosphate + CMP-N-acetylneuraminate (R01117, EC 2.7.7.43). Catalysed by N-acylneuraminate/3-deoxy-D-glycero-D-galacto-nononate cytidylyltransferase: cmasa (101175534).
6) CMP-N-acetylneuraminate <=> CMP-N-glycoloylneuraminate. Reaction R01115. No gene is listed for this step.

## Reaction sequence 2
1) D-Fructose 6-phosphate => D-Glucosamine 6-phosphate. L-Glutamine + D-Fructose 6-phosphate <=> L-Glutamate + D-Glucosamine 6-phosphate (R00768, EC 2.6.1.16). Catalysed by glutamine---fructose-6-phosphate transaminase (isomerizing): gfpt2 (101160918), gfpt1 (101170101).
2) D-Glucosamine 6-phosphate => N-Acetyl-D-glucosamine 6-phosphate. Acetyl-CoA + D-Glucosamine 6-phosphate <=> CoA + N-Acetyl-D-glucosamine 6-phosphate (R02058, EC 2.3.1.4). Catalysed by glucosamine-phosphate N-acetyltransferase: gnpnat1 (101164042).
3) N-Acetyl-D-glucosamine 6-phosphate <=> N-Acetyl-alpha-D-glucosamine 1-phosphate (R08193, EC 5.4.2.3). Catalysed by phosphoacetylglucosamine mutase: pgm3 (101157413).
4) N-Acetyl-alpha-D-glucosamine 1-phosphate => UDP-N-acetyl-alpha-D-glucosamine. UTP + N-Acetyl-alpha-D-glucosamine 1-phosphate <=> Diphosphate + UDP-N-acetyl-alpha-D-glucosamine (R00416, EC 2.7.7.23). Catalysed by UDP-N-acetylglucosamine/UDP-N-acetylgalactosamine diphosphorylase: uap1 (101158685), uap1l1 (101171264).

## Reaction sequence 3
1) alpha-D-Glucose => alpha-D-Glucose 6-phosphate. ATP + alpha-D-Glucose <=> ADP + alpha-D-Glucose 6-phosphate (R01786, EC 2.7.1.1, 2.7.1.2). Catalysed by hexokinase: 101156878, 101157032, 101164634, 101165960, hk2 (101166309); glucokinase: gck (101168372).
2) alpha-D-Glucose 6-phosphate => D-Glucose 1-phosphate. D-Glucose 1-phosphate <=> alpha-D-Glucose 6-phosphate (R00959, EC 5.4.2.2). Catalysed by phosphoglucomutase: 101175508, pgm1 (101175638); phosphoglucomutase / phosphopentomutase: pgm2 (101164775).
3) D-Glucose 1-phosphate => UDP-glucose. UTP + D-Glucose 1-phosphate <=> Diphosphate + UDP-glucose (R00289, EC 2.7.7.9). Catalysed by UTP--glucose-1-phosphate uridylyltransferase: ugp2b (101168232), 101169415.

## Reaction sequence 4
1) D-Mannose => D-Mannose 6-phosphate. ATP + D-Mannose <=> ADP + D-Mannose 6-phosphate (R01326, EC 2.7.1.1). Catalysed by hexokinase: 101156878, 101157032, 101164634, 101165960, hk2.
2) D-Mannose 6-phosphate <=> D-Mannose 1-phosphate (R01818, EC 5.4.2.8). Catalysed by phosphomannomutase: pmm2 (101157104), pmm1 (101169859).
3) D-Mannose 1-phosphate => GDP-mannose. GTP + D-Mannose 1-phosphate <=> Diphosphate + GDP-mannose (R00885, EC 2.7.7.13). Catalysed by mannose-1-phosphate guanylyltransferase: gmppaa (101154855), gmppb (101163000).

## Reaction sequence 5
1) alpha-D-Galactose => alpha-D-Galactose 1-phosphate. ATP + alpha-D-Galactose <=> ADP + alpha-D-Galactose 1-phosphate (R01092, EC 2.7.1.6). Catalysed by galactokinase: galk1 (101168444).
2) alpha-D-Galactose 1-phosphate => UDP-alpha-D-galactose. UDP-glucose + alpha-D-Galactose 1-phosphate <=> D-Glucose 1-phosphate + UDP-alpha-D-galactose (R00955, EC 2.7.7.12). Catalysed by UDPglucose--hexose-1-phosphate uridylyltransferase: galt (101163263).

## Reaction sequence 6
1) GDP-mannose => GDP-4-dehydro-6-deoxy-D-mannose. GDP-mannose <=> GDP-4-dehydro-6-deoxy-D-mannose + H2O (R00888, EC 4.2.1.47). Catalysed by GDPmannose 4,6-dehydratase: gmds (101160546).
2) GDP-4-dehydro-6-deoxy-D-mannose => GDP-L-fucose. GDP-L-fucose + NADP+ <=> GDP-4-dehydro-6-deoxy-D-mannose + NADPH + H+ (R05692, EC 1.1.1.271). Catalysed by GDP-L-fucose synthase: tsta3 (101160059).

## Reaction sequence 7
1) L-Fucose => L-Fucose 1-phosphate. ATP + L-Fucose <=> ADP + L-Fucose 1-phosphate (R03161, EC 2.7.1.52). Catalysed by fucokinase: fcsk (101172159).
2) L-Fucose 1-phosphate => GDP-L-fucose. GTP + L-Fucose 1-phosphate <=> Diphosphate + GDP-L-fucose (R01951, EC 2.7.7.30). Catalysed by fucose-1-phosphate guanylyltransferase: fpgt (101161043).

## Reaction sequence 8 (genes listed for only part of it)
1) UDP-glucose => UDP-glucuronate. UDP-glucose + H2O + 2 NAD+ <=> UDP-glucuronate + 2 NADH + 2 H+ (R00286, EC 1.1.1.22). Catalysed by UDPglucose 6-dehydrogenase: ugdh (101166190).
2) UDP-glucuronate => UDP-D-xylose. UDP-glucuronate <=> UDP-D-xylose + CO2 (R01384, EC 4.1.1.35). Catalysed by UDP-glucuronate decarboxylase: uxs1 (101174710).
3) UDP-D-xylose <=> UDP-L-arabinose. Reaction R01473. No gene is listed for this step.

## Reaction sequence 9 (genes listed for only part of it)
1) myo-Inositol => D-Glucuronate. myo-Inositol + Oxygen <=> D-Glucuronate + H2O (R01184, EC 1.13.99.1). Catalysed by inositol oxygenase: miox (101174662).
2) D-Glucuronate => D-Glucuronate 1-phosphate. ATP + D-Glucuronate <=> ADP + D-Glucuronate 1-phosphate (R01476, EC 2.7.1.43). Catalysed by glucuronokinase: gkup (101158375).
3) D-Glucuronate 1-phosphate => UDP-glucuronate. Reaction R01381. No gene is listed for this step.

## Further reactions
* dTDP-glucose => dTDP-4-oxo-6-deoxy-D-glucose. dTDP-glucose <=> dTDP-4-oxo-6-deoxy-D-glucose + H2O (R06513, EC 4.2.1.46). Catalysed by dTDP-glucose 4,6-dehydratase: tgds (101172787).
* D-Fructose 6-phosphate <=> D-Mannose 6-phosphate. D-Mannose 6-phosphate <=> D-Fructose 6-phosphate (R00772, EC 5.3.1.8). Catalysed by mannose-6-phosphate isomerase: mpi (101157532).
* N-Acetyl-alpha-D-galactosamine 1-phosphate => UDP-N-acetyl-D-galactosamine. UTP + N-Acetyl-alpha-D-galactosamine 1-phosphate <=> Diphosphate + UDP-N-acetyl-D-galactosamine (R10183, EC 2.7.7.83). Catalysed by UDP-N-acetylglucosamine/UDP-N-acetylgalactosamine diphosphorylase: uap1, uap1l1.
* D-Mannose 6-phosphate => 3-Deoxy-D-glycero-D-galacto-non-2-ulopyranosonate 9-phosphate. Phosphoenolpyruvate + D-Mannose 6-phosphate + H2O <=> 3-Deoxy-D-glycero-D-galacto-non-2-ulopyranosonate 9-phosphate + Orthophosphate (R11439, EC 2.5.1.132). Catalysed by sialic acid synthase: nansa.
* 3-Deoxy-D-glycero-D-galacto-non-2-ulopyranosonate => CMP-3-deoxy-D-glycero-D-galacto-non-2-ulopyranosonate. CTP + 3-Deoxy-D-glycero-D-galacto-non-2-ulopyranosonate <=> Diphosphate + CMP-3-deoxy-D-glycero-D-galacto-non-2-ulopyranosonate (R11441, EC 2.7.7.92). Catalysed by N-acylneuraminate/3-deoxy-D-glycero-D-galacto-nononate cytidylyltransferase: cmasa.
* N-Acetyl-D-glucosamine => N-Acetyl-D-glucosamine 6-phosphate. ATP + N-Acetyl-D-glucosamine <=> ADP + N-Acetyl-D-glucosamine 6-phosphate (R01201, EC 2.7.1.59). Catalysed by N-acetylglucosamine kinase: nagk (101174298).
* UDP-glucose <=> UDP-alpha-D-galactose (R00291, EC 5.1.3.2). Catalysed by UDP-glucose 4-epimerase: gale (101158066).
* alpha-D-Glucose 6-phosphate <=> D-Fructose 6-phosphate (R13199, EC 5.3.1.9). Catalysed by glucose-6-phosphate isomerase: gpib (101165966), gpia (101173933).
* D-Fructose => D-Fructose 6-phosphate. ATP + D-Fructose <=> ADP + D-Fructose 6-phosphate (R00760, EC 2.7.1.1). Catalysed by hexokinase: 101156878, 101157032, 101164634, 101165960, hk2.
* D-Glucosamine => D-Glucosamine 6-phosphate. ATP + D-Glucosamine <=> ADP + D-Glucosamine 6-phosphate (R01961, EC 2.7.1.1). Catalysed by hexokinase: 101156878, 101157032, 101164634, 101165960, hk2.
* N-Acetyl-D-galactosamine => N-Acetyl-alpha-D-galactosamine 1-phosphate. N-Acetyl-D-galactosamine + ATP <=> N-Acetyl-alpha-D-galactosamine 1-phosphate + ADP (R08967, EC 2.7.1.157). Catalysed by N-acetylgalactosamine kinase: galk2 (101171825).

Name of this pathway: Biosynthesis of nucleotide sugars - Oryzias latipes (Japanese medaka)
KEGG pathway ola01250
Class: Pathway map

## Modules complete in this genome
* UDP-Glc biosynthesis, Glc => UDP-Glc (M00549)
* UDP-Gal biosynthesis, Gal => UDP-Gal (M00554)
* UDP-GlcNAc biosynthesis, eukaryotes, Fru-6P => UDP-GlcNAc (M00892)
* CMP-Neu5Ac/Neu5Gc biosynthesis, animals, UDP-GlcNAc => CMP-Neu5Ac => CMP-Neu5Gc (M00955)
* GDP-L-Fuc biosynthesis, GDP-Man => GDP-L-Fuc (M01016)
* UDP-GlcNAc biosynthesis, GlcNAc => UDP-GlcNAc (M01003)
* GDP-Man biosynthesis, Man => GDP-Man (M01015)
* GDP-L-Fuc biosynthesis, L-Fuc => GDP-L-Fuc (M01001)
* GDP-Man biosynthesis, Fru-6P => GDP-Man (M01000)
